One subsystem of Generated from BioCyc Pathway/Genome Database (streppneumo/isp), a genome-scale metabolic model of an organism or community that the file does not name: 3 reactions.
The model file names no subsystems; reactions are grouped by the subsystem or pathway that their identifiers have in BiGG, VMH, KEGG or MetaCyc, so a group may be only a fragment of its pathway.

1. S-aminomethyldihydrolipoylprotein:(6S)-tetrahydrofolate aminomethyltransferase (ammonia-forming)
   a [glycine-cleavage complex H protein] N6-aminomethyldihydrolipoyl-L-lysine: + tetrahydrofolate: C19H21N7O6 <=> a [glycine-cleavage complex H protein] N6-dihydrolipoyl-L-lysine: + 5,10-methylenetetrahydrofolate: C20H21N7O6 + ammonia: H3N  (CCO-CYTOSOL)

2. RXN-8629
   a [glycine-cleavage complex H protein] N6-dihydrolipoyl-L-lysine: + NAD+: C21H26N7O14P2 <=> a [glycine-cleavage complex H protein] N6-lipoyl-L-lysine: + NADH: C21H27N7O14P2 + H+: H  (CCO-CYTOSOL)

3. P-protein
   glycine: C2H5NO2 + a [glycine-cleavage complex H protein] N6-lipoyl-L-lysine: <=> a [glycine-cleavage complex H protein] N6-aminomethyldihydrolipoyl-L-lysine: + CO2: CO2  (CCO-CYTOSOL)

Subsystem: glycine biosynthesis II